Fatty acid synthesis in an organism or community that the file does not name
Subsystem of P1_F12 (Mvgnu/glyclact), a genome-scale metabolic model of an organism or community that the file does not name. It holds 4 reactions and 5 genes.
The model file names no subsystems; reactions are grouped by the subsystem or pathway that their identifiers have in BiGG, VMH, KEGG or MetaCyc, so a group may be only a fragment of its pathway.

1. Fatty acid biosynthesis (n-C14:1)
   Dodecanoyl-ACP (n-C12:0ACP) + 2 H+ + Malonyl-[acyl-carrier protein] + NADPH -> Acyl carrier protein + CO2 + H2O + NADP+ + Cis-tetradec-7-enoyl-[acyl-carrier protein] (n-C14:1)  (cytosol)
   Genes: BPNFEDHH_01485 or (BPNFEDHH_00713 and BPNFEDHH_01485)

2. B-ketoacyl synthetase (octadecanoate), EC 2.3.1.41
   Acetyl-CoA + 23 H+ + 8 Malonyl CoA + 16 NADPH -> 8 CO2 + 9 CoA + 7 H2O + 16 NADP+ + Octadecanoate (n-C18:0)  (cytosol)
   Genes: (BPNFEDHH_00540 and BPNFEDHH_01488) or (BPNFEDHH_00540 and BPNFEDHH_01488 and BPNFEDHH_01490)

3. B-ketoacyl synthetase (n-C18:1)
   Acetyl-CoA + 22 H+ + 8 Malonyl CoA + 15 NADPH -> 8 CO2 + 9 CoA + 7 H2O + 15 NADP+ + Octadecenoate (n-C18:1)  (cytosol)
   Genes: (BPNFEDHH_00540 and BPNFEDHH_01488) or (BPNFEDHH_00540 and BPNFEDHH_01488 and BPNFEDHH_01490)

4. B-ketoacyl synthetase (n-C16:1)
   Acetyl-CoA + 19 H+ + 7 Malonyl CoA + 13 NADPH -> 7 CO2 + 8 CoA + 6 H2O + Hexadecenoate (n-C16:1) + 13 NADP+  (cytosol)
   Genes: (BPNFEDHH_00540 and BPNFEDHH_01488) or (BPNFEDHH_00540 and BPNFEDHH_01488 and BPNFEDHH_01490)

Genes: BPNFEDHH_01485, BPNFEDHH_00713, BPNFEDHH_00540, BPNFEDHH_01488, BPNFEDHH_01490